The Consensus Genome-Scale Metabolic Model of Yeast (laksherthanlife/model-frederick): Thiamine metabolism
Organism: Saccharomyces cerevisiae S288C
16 reactions and 10 genes.

reaction | equation | compartment | EC | gene rule | PMID
thiamin diphosphatase | 2 H2O + TDP => H+ + 2 phosphate + thiamine | extracellular | 3.1.3.2 | PHO3 | -
thiamin phosphatase | H2O + TMP => phosphate + thiamine | extracellular | 3.1.3.2 | PHO3 | -
4-amino-5-hydroxymethyl-2-methylpyrimidine synthetase | 5'-phosphoribosyl-5-aminoimidazole + H+ => 4-amino-5-hydroxymethyl-2-methylpyrimidine + glycolaldehyde + phosphate | cytoplasm | - | THI5 | -
hydroxymethylpyrimidine kinase (ATP) | 4-amino-5-hydroxymethyl-2-methylpyrimidine + ATP => 4-amino-2-methyl-5-phosphomethylpyrimidine + ADP + H+ | cytoplasm | 2.7.1.49, 2.7.4.7 | THI20 or THI21 or THI22 | -
phosphomethylpyrimidine kinase | 4-amino-2-methyl-5-phosphomethylpyrimidine + ATP => 4-amino-2-methyl-5-diphosphomethylpyrimidine + ADP | cytoplasm | 2.7.1.49, 2.7.4.7 | THI20 or THI21 or THI22 | 10383756
thiamine-phosphate diphosphorylase | 4-amino-2-methyl-5-diphosphomethylpyrimidine + 4-methyl-5-(2-phosphonooxyethyl)thiazole + H+ => diphosphate + TMP | cytoplasm | 2.5.1.3, 2.7.1.50 | THI6 | -
thiamin phosphatase | H2O + TMP => phosphate + thiamine | cytoplasm | - | DIA3 | -
thiamine diphosphokinase | ATP + thiamine => AMP + H+ + TDP | cytoplasm | 2.7.6.2 | THI80 | -
thiamine-diphosphate kinase | ATP + TDP => ADP + thiamine(1+) triphosphate(4-) | cytoplasm | 2.7.6.2 | THI80 | -
thiaminase | H2O + thiamine => 4-amino-5-hydroxymethyl-2-methylpyrimidine + 5-(2-hydroxyethyl)-4-methylthiazole + H+ | cytoplasm | - | - | -
hydroxyethylthiazole kinase | 5-(2-hydroxyethyl)-4-methylthiazole + ATP => 4-methyl-5-(2-phosphonooxyethyl)thiazole + ADP + H+ | cytoplasm | 2.5.1.3, 2.7.1.50 | THI6 | -
thiamine-phosphate kinase | ATP + TMP => ADP + TDP | cytoplasm | - | - | -
thiamine phosphate synthase | 4-amino-2-methyl-5-diphosphomethylpyrimidine + 2 H+ + 2-(2-carboxy-4-methylthiazol-5-yl)ethyl phosphate <=> CO2 + diphosphate + TMP | cytoplasm | 2.5.1.3 | THI6 | -
farnesyl diphosphatase | farnesyl diphosphate + H2O => diphosphate + farnesol | cytoplasm | 3.1.7.6 | PHO8 | -
adenylated thiazole synthase | hydrogen sulfide + L-glycine + NAD => H+ + 3 H2O + nicotinamide + ADP-5-ethyl-4-methylthiazole-2-carboxylate | cytoplasm | 2.4.2.60 | THI4 | -
HET-P synthase (thiazole synthase) | H2O + ADP-5-ethyl-4-methylthiazole-2-carboxylate => 4-methyl-5-(2-phosphonooxyethyl)thiazole + AMP + CO2 + H+ | cytoplasm | - | THI4 | -